A KEGG organism pathway
Organism: Mesorhizobium erdmanii (Prokaryotes > Bacteria > Alphaproteobacteria > Mesorhizobium) (part 5 of 9)
The steps and any description are KEGG's general ones. This genome's genes are matched to them by orthology.

[Reaction sequence 78]
3) N-Carbamoyl-L-aspartate <=> (S)-Dihydroorotate. (S)-Dihydroorotate + H2O <=> N-Carbamoyl-L-aspartate (R01993, EC 3.5.2.3). Catalysed by dihydroorotase: EB233_04540, EB233_19175, EB233_23970, EB233_27080.
4) (S)-Dihydroorotate <=> Orotate. (S)-Dihydroorotate + Quinone <=> Orotate + Hydroquinone (R01868, EC 1.3.5.2). Catalysed by dihydroorotate dehydrogenase: EB233_31795.
5) Orotate + 5-Phospho-alpha-D-ribose 1-diphosphate <=> Orotidine 5'-phosphate. Orotidine 5'-phosphate + Diphosphate <=> Orotate + 5-Phospho-alpha-D-ribose 1-diphosphate (R01870, EC 2.4.2.10). Catalysed by orotate phosphoribosyltransferase: EB233_24075.
6) Orotidine 5'-phosphate <=> UMP. Orotidine 5'-phosphate <=> UMP + CO2 (R00965, EC 4.1.1.23). Catalysed by orotidine-5'-phosphate decarboxylase: EB233_03675.

[Reaction sequence 79]
1) UDP <=> dUDP. Reaction R02018 (EB233_21105), as in step 7 of reaction sequence 73.
2) dUDP <=> dUTP. Reaction R02331 (EB233_23525), as in step 8 of reaction sequence 73.
3) dUTP <=> dUMP. dUTP + H2O <=> dUMP + Diphosphate (R02100, EC 3.6.1.23). Catalysed by dUTP diphosphatase: EB233_00970.
4) dUMP <=> dTMP. dUMP + 5,10-Methylenetetrahydrofolate <=> Dihydrofolate + dTMP (R02101, EC 2.1.1.45). Catalysed by thymidylate synthase: EB233_16375.
5) dTMP <=> dTDP. ATP + dTMP <=> ADP + dTDP (R02094, EC 2.7.4.9). Catalysed by dTMP kinase: EB233_19960.
6) dTDP <=> dTTP. ATP + dTDP <=> ADP + dTTP (R02093, EC 2.7.4.6). Catalysed by nucleoside-diphosphate kinase: EB233_23525.

[Reaction sequence 80 (genes listed for only part of it)]
1) L-Tryptophan <=> L-Formylkynurenine. L-Tryptophan + Oxygen <=> L-Formylkynurenine (R00678, EC 1.13.11.11). Catalysed by tryptophan 2,3-dioxygenase: kynA (EB233_19445).
2) L-Formylkynurenine <=> L-Kynurenine. L-Formylkynurenine + H2O <=> Formate + L-Kynurenine (R01959, EC 3.5.1.9). Catalysed by arylformamidase: EB233_13040, EB233_19455.
3) L-Kynurenine <=> 3-Hydroxy-L-kynurenine. Reaction R01960. No gene is listed for this step.
4) 3-Hydroxy-L-kynurenine <=> 3-Hydroxyanthranilate. 3-Hydroxy-L-kynurenine + H2O <=> 3-Hydroxyanthranilate + L-Alanine (R02668, EC 3.7.1.3). Catalysed by kynureninase: kynU (EB233_19440).
5) 3-Hydroxyanthranilate <=> 2-Amino-3-carboxymuconate semialdehyde. Reaction R02665. No gene is listed for this step.
6) 2-Amino-3-carboxymuconate semialdehyde <=> Quinolinate. Quinolinate + H2O <=> 2-Amino-3-carboxymuconate semialdehyde (R04293). Non-enzymatic.
7) Quinolinate <=> Nicotinate D-ribonucleotide. Reaction R03348 (EB233_31155), as in step 3 of reaction sequence 26.
8) Nicotinate D-ribonucleotide <=> Deamino-NAD+. Reaction R03005 (EB233_06145), as in step 4 of reaction sequence 26.
9) Deamino-NAD+ <=> NAD+. Reaction R00189 (EB233_18680), as in step 5 of reaction sequence 26.

[Reaction sequence 81]
1) L-Tyrosine <=> 3-(4-Hydroxyphenyl)pyruvate. L-Tyrosine + 2-Oxoglutarate <=> 3-(4-Hydroxyphenyl)pyruvate + L-Glutamate (R00734, EC 2.6.1.1, 2.6.1.9). Catalysed by aspartate aminotransferase: EB233_10325, EB233_12160, EB233_30945; aspartate aminotransferase: EB233_20020; histidinol-phosphate aminotransferase: EB233_07905, EB233_24155, EB233_26805, EB233_26970, hisC.
2) 3-(4-Hydroxyphenyl)pyruvate <=> Homogentisate. 3-(4-Hydroxyphenyl)pyruvate + Oxygen <=> Homogentisate + CO2 (R02521, EC 1.13.11.27). Catalysed by 4-hydroxyphenylpyruvate dioxygenase: hppD (EB233_22635).
3) Homogentisate <=> 4-Maleylacetoacetate. Homogentisate + Oxygen <=> 4-Maleylacetoacetate (R02519, EC 1.13.11.5). Catalysed by homogentisate 1,2-dioxygenase: EB233_22660.
4) 4-Maleylacetoacetate <=> 4-Fumarylacetoacetate (R03181, EC 5.2.1.2). Catalysed by maleylacetoacetate isomerase: maiA (EB233_17740).
5) 4-Fumarylacetoacetate <=> Acetoacetate + Fumarate. Acetoacetate + Fumarate <=> 4-Fumarylacetoacetate + H2O (R01364, EC 3.7.1.2). Catalysed by fumarylacetoacetate (FAA) hydrolase: EB233_22650.

[Reaction sequence 82 (genes listed for only part of it)]
1) Chorismate <=> 4-Hydroxybenzoate. Reaction R01302. No gene is listed for this step.
2) 4-Hydroxybenzoate + all-trans-Polyprenyl diphosphate <=> 4-Hydroxy-3-polyprenylbenzoate. all-trans-Polyprenyl diphosphate + 4-Hydroxybenzoate <=> 4-Hydroxy-3-polyprenylbenzoate + Diphosphate (R05000, EC 2.5.1.39). Catalysed by 4-hydroxybenzoate polyprenyltransferase: EB233_25255.
3) 4-Hydroxy-3-polyprenylbenzoate <=> 2-Polyprenylphenol. Reaction R04985. No gene is listed for this step.
4) 2-Polyprenylphenol <=> 2-Polyprenyl-6-hydroxyphenol. Reaction R08768. No gene is listed for this step.
5) 2-Polyprenyl-6-hydroxyphenol <=> 2-Polyprenyl-6-methoxyphenol. 2-Polyprenyl-6-hydroxyphenol + S-Adenosyl-L-methionine <=> 2-Polyprenyl-6-methoxyphenol + S-Adenosyl-L-homocysteine (R08769, EC 2.1.1.222). Catalysed by 2-polyprenyl-6-hydroxyphenyl methylase / 3-demethylubiquinone-9 3-methyltransferase: ubiG (EB233_08290).
6) 2-Polyprenyl-6-methoxyphenol <=> 2-Methoxy-6-all-trans-polyprenyl-1,4-benzoquinol. 2-Polyprenyl-6-methoxyphenol + Oxygen <=> 2-Methoxy-6-all-trans-polyprenyl-1,4-benzoquinol + H2O (R12658, EC 1.14.13.-). Catalysed by 2-octaprenyl-6-methoxyphenol hydroxylase: EB233_05320, EB233_19855.
7) 2-Methoxy-6-all-trans-polyprenyl-1,4-benzoquinol <=> 5-Methoxy-2-methyl-3-(all-trans-polyprenyl)benzene-1,4-diol. S-Adenosyl-L-methionine + 2-Methoxy-6-all-trans-polyprenyl-1,4-benzoquinol <=> S-Adenosyl-L-homocysteine + 5-Methoxy-2-methyl-3-(all-trans-polyprenyl)benzene-1,4-diol (R09737, EC 2.1.1.201). Catalysed by demethylmenaquinone methyltransferase / 2-methoxy-6-polyprenyl-1,4-benzoquinol methylase: ubiE (EB233_09610).
8) 5-Methoxy-2-methyl-3-(all-trans-polyprenyl)benzene-1,4-diol <=> 3-Demethylubiquinol. Reaction R12067. No gene is listed for this step.
9) 3-Demethylubiquinol <=> Ubiquinol. S-Adenosyl-L-methionine + 3-Demethylubiquinol <=> S-Adenosyl-L-homocysteine + Ubiquinol (R12657, EC 2.1.1.64). Catalysed by 2-polyprenyl-6-hydroxyphenyl methylase / 3-demethylubiquinone-9 3-methyltransferase: ubiG.

[Reaction sequence 83 (genes listed for only part of it)]
1) D-Erythrose 4-phosphate <=> 4-Phospho-D-erythronate. Reaction R01825. No gene is listed for this step.
2) 4-Phospho-D-erythronate <=> 2-Oxo-3-hydroxy-4-phosphobutanoate. Reaction R04210. No gene is listed for this step.
3) 2-Oxo-3-hydroxy-4-phosphobutanoate <=> O-Phospho-4-hydroxy-L-threonine. O-Phospho-4-hydroxy-L-threonine + 2-Oxoglutarate <=> 2-Oxo-3-hydroxy-4-phosphobutanoate + L-Glutamate (R05085, EC 2.6.1.52). Catalysed by phosphoserine aminotransferase: EB233_06620.
4) O-Phospho-4-hydroxy-L-threonine <=> 2-Amino-3-oxo-4-phosphonooxybutyrate. O-Phospho-4-hydroxy-L-threonine + NAD+ <=> 2-Amino-3-oxo-4-phosphonooxybutyrate + NADH + H+ (R05681, EC 1.1.1.262). Catalysed by 4-hydroxythreonine-4-phosphate dehydrogenase: pdxA (EB233_23695).
5) 2-Amino-3-oxo-4-phosphonooxybutyrate <=> 3-Amino-2-oxopropyl phosphate. 2-Amino-3-oxo-4-phosphonooxybutyrate <=> 3-Amino-2-oxopropyl phosphate + CO2 (R07406, EC 1.1.1.262). Catalysed by 4-hydroxythreonine-4-phosphate dehydrogenase: pdxA.
6) 3-Amino-2-oxopropyl phosphate <=> Pyridoxine phosphate. 3-Amino-2-oxopropyl phosphate + 1-Deoxy-D-xylulose 5-phosphate <=> Pyridoxine phosphate + Orthophosphate + 2 H2O (R05838, EC 2.6.99.2). Catalysed by pyridoxine 5-phosphate synthase: EB233_16615.
7) Pyridoxine phosphate <=> Pyridoxal phosphate. Pyridoxine phosphate + Oxygen <=> Hydrogen peroxide + Pyridoxal phosphate (R00278, EC 1.4.3.5). Catalysed by pyridoxamine 5'-phosphate oxidase: pdxH (EB233_25215).

[Reaction sequence 84 (genes listed for only part of it)]
1) Sulfur-carrier protein <=> Adenylyl-[sulfur-carrier protein]. Reaction R07459. No gene is listed for this step.
2) Adenylyl-[sulfur-carrier protein] <=> Thiocarboxy-[sulfur-carrier protein]. Reaction R07461. No gene is listed for this step.
3) New starting compound: Glycine <=> Iminoglycine. Glycine + Oxygen <=> Iminoglycine + Hydrogen peroxide (R07463, EC 1.4.3.19). Catalysed by glycine oxidase: thiO (EB233_31430).
4) 1-Deoxy-D-xylulose 5-phosphate + Iminoglycine + Thiocarboxy-[sulfur-carrier protein] <=> 2-[(2R,5Z)-2-Carboxy-4-methylthiazol-5(2H)-ylidene]ethyl phosphate. 1-Deoxy-D-xylulose 5-phosphate + Iminoglycine + Thiocarboxy-[sulfur-carrier protein] <=> 2-[(2R,5Z)-2-Carboxy-4-methylthiazol-5(2H)-ylidene]ethyl phosphate + Sulfur-carrier protein + 2 H2O (R10247, EC 2.8.1.10). Catalysed by thiazole synthase: EB233_31440.
5) 2-[(2R,5Z)-2-Carboxy-4-methylthiazol-5(2H)-ylidene]ethyl phosphate <=> 2-(2-Carboxy-4-methylthiazol-5-yl)ethyl phosphate. Reaction R09977. No gene is listed for this step.
6) New starting compound: Aminoimidazole ribotide <=> 4-Amino-2-methyl-5-(phosphooxymethyl)pyrimidine. Aminoimidazole ribotide + S-Adenosyl-L-methionine <=> 4-Amino-2-methyl-5-(phosphooxymethyl)pyrimidine + 5'-Deoxyadenosine + L-Methionine + Formate + CO (R03472, EC 4.1.99.17). Catalysed by phosphomethylpyrimidine synthase: thiC (EB233_31425).
7) 4-Amino-2-methyl-5-(phosphooxymethyl)pyrimidine <=> 4-Amino-5-hydroxymethyl-2-methylpyrimidine diphosphate. ATP + 4-Amino-2-methyl-5-(phosphooxymethyl)pyrimidine <=> ADP + 4-Amino-5-hydroxymethyl-2-methylpyrimidine diphosphate (R04509, EC 2.7.4.7). Catalysed by hydroxymethylpyrimidine/phosphomethylpyrimidine kinase: EB233_31450.
8) 4-Amino-5-hydroxymethyl-2-methylpyrimidine diphosphate + 2-(2-Carboxy-4-methylthiazol-5-yl)ethyl phosphate <=> Thiamin monophosphate. 4-Amino-5-hydroxymethyl-2-methylpyrimidine diphosphate + 2-(2-Carboxy-4-methylthiazol-5-yl)ethyl phosphate <=> Thiamin monophosphate + Diphosphate + CO2 (R10712, EC 2.5.1.3). Catalysed by thiamine-phosphate pyrophosphorylase: EB233_06480, EB233_31445.
9) Thiamin monophosphate <=> Thiamin diphosphate. Reaction R00617. No gene is listed for this step.

[Reaction sequence 85 (genes listed for only part of it)]
1) Oxaloacetate + Propanoyl-CoA <=> 2-Methylcitrate. Reaction R00931. No gene is listed for this step.
2) 2-Methylcitrate <=> 2-Methyl-trans-aconitate. Reaction R11263. No gene is listed for this step.
3) 2-Methyl-trans-aconitate <=> (Z)-But-2-ene-1,2,3-tricarboxylate. Reaction R11264. No gene is listed for this step.
4) (Z)-But-2-ene-1,2,3-tricarboxylate <=> (2S,3R)-3-Hydroxybutane-1,2,3-tricarboxylate. (2S,3R)-3-Hydroxybutane-1,2,3-tricarboxylate <=> (Z)-But-2-ene-1,2,3-tricarboxylate + H2O (R04425, EC 4.2.1.99). Catalysed by aconitate hydratase A / 2-methylisocitrate dehydratase: acnA.
5) (2S,3R)-3-Hydroxybutane-1,2,3-tricarboxylate <=> Succinate. (2S,3R)-3-Hydroxybutane-1,2,3-tricarboxylate <=> Pyruvate + Succinate (R00409, EC 4.1.3.30). Catalysed by isocitrate/methylisocitrate lyase: aceA.
6) Succinate <=> Fumarate. Reaction R02164 (EB233_05260, EB233_05270, sdhC, sdhD), as in step 8 of reaction sequence 3.
7) Fumarate <=> (S)-Malate. Reaction R01082 (EB233_30040, fumC), as in step 9 of reaction sequence 3.
8) (S)-Malate <=> Oxaloacetate. Reaction R00342 (mdh), as in step 10 of reaction sequence 3.

[Reaction sequence 86]
1) Sulfate <=> Adenylyl sulfate. ATP + Sulfate <=> Diphosphate + Adenylyl sulfate (R00529, EC 2.7.7.4). Catalysed by bifunctional enzyme CysN/CysC: cysN (EB233_24745); sulfate adenylyltransferase subunit 2: cysD (EB233_24750).
2) Adenylyl sulfate <=> 3'-Phosphoadenylyl sulfate. ATP + Adenylyl sulfate <=> ADP + 3'-Phosphoadenylyl sulfate (R00509, EC 2.7.1.25). Catalysed by bifunctional enzyme CysN/CysC: cysN.
3) 3'-Phosphoadenylyl sulfate <=> Sulfite. Thioredoxin + 3'-Phosphoadenylyl sulfate <=> Thioredoxin disulfide + Sulfite + Adenosine 3',5'-bisphosphate (R02021, EC 1.8.4.8). Catalysed by phosphoadenosine phosphosulfate reductase: EB233_09305.
4) Sulfite <=> Hydrogen sulfide. Hydrogen sulfide + 3 NADP+ + 3 H2O <=> Sulfite + 3 NADPH + 3 H+ (R00858, EC 1.8.1.2). Catalysed by sulfite reductase (NADPH) hemoprotein beta-component: EB233_09300.

[Reaction sequence 87]
1) Chorismate <=> Prephenate (R01715, EC 5.4.99.5). Catalysed by chorismate mutase: EB233_04850.
2) Prephenate <=> Phenylpyruvate. Prephenate <=> Phenylpyruvate + H2O + CO2 (R01373, EC 4.2.1.51). Catalysed by prephenate dehydratase: EB233_00315.
3) Phenylpyruvate <=> L-Phenylalanine. L-Phenylalanine + 2-Oxoglutarate <=> Phenylpyruvate + L-Glutamate (R00694, EC 2.6.1.1, 2.6.1.9). Catalysed by aspartate aminotransferase: EB233_10325, EB233_12160, EB233_30945; aspartate aminotransferase: EB233_20020; histidinol-phosphate aminotransferase: EB233_07905, EB233_24155, EB233_26805, EB233_26970, hisC.

[Reaction sequence 88 (genes listed for only part of it)]
1) L-Glutamate <=> 4-Aminobutanoate. Reaction R00261. No gene is listed for this step.
2) 4-Aminobutanoate <=> Succinate semialdehyde. 4-Aminobutanoate + 2-Oxoglutarate <=> Succinate semialdehyde + L-Glutamate (R01648, EC 2.6.1.19). Catalysed by 4-aminobutyrate aminotransferase: EB233_00220.
3) Succinate semialdehyde <=> Succinate. Succinate semialdehyde + NAD+ + H2O <=> Succinate + NADH + H+ (R00713, EC 1.2.1.16). Catalysed by succinate-semialdehyde dehydrogenase / glutarate-semialdehyde dehydrogenase: EB233_13045, EB233_17605, EB233_26730, EB233_27430, EB233_29935, EB233_30045. Alternatively: Succinate semialdehyde + NADP+ + H2O <=> Succinate + NADPH + H+ (R00714, EC 1.2.1.16, 1.2.1.79). Catalysed by succinate-semialdehyde dehydrogenase / glutarate-semialdehyde dehydrogenase: EB233_13045, EB233_17605, EB233_26730, EB233_27430, EB233_29935, EB233_30045.

[Reaction sequence 89 (genes listed for only part of it)]
1) L-Methionine <=> S-Adenosyl-L-methionine. Orthophosphate + Diphosphate + S-Adenosyl-L-methionine <=> ATP + L-Methionine + H2O (R00177, EC 2.5.1.6). Catalysed by S-adenosylmethionine synthetase: EB233_00130, EB233_29975.
2) S-Adenosyl-L-methionine <=> S-Adenosyl-L-homocysteine. Reaction R04858. No gene is listed for this step.
3) S-Adenosyl-L-homocysteine <=> L-Homocysteine. S-Adenosyl-L-homocysteine + H2O <=> Adenosine + L-Homocysteine (R00192, EC 3.13.2.1). Catalysed by adenosylhomocysteinase: EB233_02085.
4) L-Serine + L-Homocysteine <=> L-Cystathionine. Reaction R01290 (EB233_04315), as in step 1 of reaction sequence 57.

[Reaction sequence 90 (genes listed for only part of it)]
1) Putrescine <=> gamma-L-Glutamylputrescine. Reaction R07414. No gene is listed for this step.
2) gamma-L-Glutamylputrescine <=> gamma-Glutamyl-gamma-aminobutyraldehyde. gamma-L-Glutamylputrescine + H2O + Oxygen <=> gamma-Glutamyl-gamma-aminobutyraldehyde + Ammonia + Hydrogen peroxide (R07415, EC 1.4.3.-). Catalysed by gamma-glutamylputrescine oxidase: EB233_05625, EB233_28655.
3) gamma-Glutamyl-gamma-aminobutyraldehyde <=> 4-(L-gamma-Glutamylamino)butanoate. gamma-Glutamyl-gamma-aminobutyraldehyde + NAD+ + H2O <=> 4-(L-gamma-Glutamylamino)butanoate + NADH + H+ (R07417, EC 1.2.1.99). Catalysed by 4-(gamma-glutamylamino)butanal dehydrogenase: EB233_26925. Alternatively: gamma-Glutamyl-gamma-aminobutyraldehyde + NADP+ + H2O <=> 4-(L-gamma-Glutamylamino)butanoate + NADPH + H+ (R07418, EC 1.2.1.99). Catalysed by 4-(gamma-glutamylamino)butanal dehydrogenase: EB233_26925.
4) 4-(L-gamma-Glutamylamino)butanoate <=> 4-Aminobutanoate. Reaction R07419. No gene is listed for this step.

[Reaction sequence 91 (genes listed for only part of it)]
1) D-Ribulose 5-phosphate <=> D-Arabinose 5-phosphate. D-Arabinose 5-phosphate <=> D-Ribulose 5-phosphate (R01530, EC 5.3.1.13). Catalysed by arabinose-5-phosphate isomerase: EB233_10190.
2) D-Arabinose 5-phosphate <=> 3-Deoxy-D-manno-octulosonate 8-phosphate. 3-Deoxy-D-manno-octulosonate 8-phosphate + Orthophosphate <=> Phosphoenolpyruvate + D-Arabinose 5-phosphate + H2O (R03254, EC 2.5.1.55). Catalysed by 2-dehydro-3-deoxyphosphooctonate aldolase (KDO 8-P synthase): EB233_20145.
3) 3-Deoxy-D-manno-octulosonate 8-phosphate <=> 3-Deoxy-D-manno-octulosonate. Reaction R03350. No gene is listed for this step.
4) 3-Deoxy-D-manno-octulosonate <=> CMP-3-deoxy-D-manno-octulosonate. CTP + 3-Deoxy-D-manno-octulosonate <=> Diphosphate + CMP-3-deoxy-D-manno-octulosonate (R03351, EC 2.7.7.38). Catalysed by 3-deoxy-manno-octulosonate cytidylyltransferase (CMP-KDO synthetase): EB233_00320.

[Reaction sequence 92 (genes listed for only part of it)]
1) Pyruvate <=> (R)-2-Methylmalate. Reaction R07399. No gene is listed for this step.
2) (R)-2-Methylmalate <=> 2-Methylmaleate. (R)-2-Methylmalate <=> 2-Methylmaleate + H2O (R03896, EC 4.2.1.35). Catalysed by 3-isopropylmalate/(R)-2-methylmalate dehydratase large subunit: leuC; 3-isopropylmalate/(R)-2-methylmalate dehydratase small subunit: leuD.
3) 2-Methylmaleate <=> D-erythro-3-Methylmalate. 2-Methylmaleate + H2O <=> D-erythro-3-Methylmalate (R03898, EC 4.2.1.35). Catalysed by 3-isopropylmalate/(R)-2-methylmalate dehydratase large subunit: leuC; 3-isopropylmalate/(R)-2-methylmalate dehydratase small subunit: leuD.
4) D-erythro-3-Methylmalate <=> 2-Oxobutanoate. 2-Oxobutanoate + CO2 + NADH + H+ <=> D-erythro-3-Methylmalate + NAD+ (R00994, EC 1.1.1.85). Catalysed by 3-isopropylmalate dehydrogenase: leuB.

[Reaction sequence 93 (genes listed for only part of it)]
1) Acetyl-CoA <=> Acetoacetyl-CoA. Reaction R00238 (EB233_06735, EB233_24565, EB233_32025), as in step 28 of reaction sequence 62.
2) Acetoacetyl-CoA + Acetyl-CoA <=> (S)-3-Hydroxy-3-methylglutaryl-CoA. Reaction R01978. No gene is listed for this step.
3) (S)-3-Hydroxy-3-methylglutaryl-CoA <=> Acetoacetate + Acetyl-CoA. Reaction R01360. No gene is listed for this step.
4) Acetoacetate <=> (R)-3-Hydroxybutanoate. (R)-3-Hydroxybutanoate + NAD+ <=> Acetoacetate + NADH + H+ (R01361, EC 1.1.1.30). Catalysed by 3-hydroxybutyrate dehydrogenase: EB233_07555, EB233_20955.
5) From the product of step 3: Acetoacetate <=> Acetone. Acetoacetate <=> Acetone + CO2 (R01366, EC 4.1.1.4). Catalysed by acetoacetate decarboxylase: EB233_07550, EB233_30785.

[Reaction sequence 94 (genes listed for only part of it)]
1) Hydroxyproline <=> cis-4-Hydroxy-D-proline (R03296, EC 5.1.1.8). Catalysed by 4-hydroxyproline epimerase: EB233_06265.
2) cis-4-Hydroxy-D-proline <=> 1-Pyrroline-4-hydroxy-2-carboxylate. Reaction R11428. No gene is listed for this step.
3) 1-Pyrroline-4-hydroxy-2-carboxylate <=> 2,5-Dioxopentanoate. 1-Pyrroline-4-hydroxy-2-carboxylate + H2O <=> 2,5-Dioxopentanoate + Ammonia (R02280, EC 3.5.4.22). Catalysed by 1-pyrroline-4-hydroxy-2-carboxylate deaminase: EB233_06255, EB233_28100.
4) 2,5-Dioxopentanoate <=> 2-Oxoglutarate. 2,5-Dioxopentanoate + NADP+ + H2O <=> 2-Oxoglutarate + NADPH + H+ (R00264, EC 1.2.1.3). Catalysed by aldehyde dehydrogenase (NAD+): EB233_03555, EB233_12930, EB233_13395, EB233_26700, EB233_27420, EB233_27525, EB233_30295.

[Reaction sequence 95 (genes listed for only part of it)]
1) 5-(2-Hydroxyethyl)-4-methylthiazole <=> 4-Methyl-5-(2-phosphooxyethyl)thiazole. Reaction R04448. No gene is listed for this step.
2) New starting compound: 4-Amino-5-hydroxymethyl-2-methylpyrimidine <=> 4-Amino-2-methyl-5-(phosphooxymethyl)pyrimidine. ATP + 4-Amino-5-hydroxymethyl-2-methylpyrimidine <=> ADP + 4-Amino-2-methyl-5-(phosphooxymethyl)pyrimidine (R03471, EC 2.7.1.49). Catalysed by hydroxymethylpyrimidine/phosphomethylpyrimidine kinase: EB233_31450.
3) 4-Amino-2-methyl-5-(phosphooxymethyl)pyrimidine <=> 4-Amino-5-hydroxymethyl-2-methylpyrimidine diphosphate. Reaction R04509 (EB233_31450), as in step 7 of reaction sequence 84.
4) 4-Amino-5-hydroxymethyl-2-methylpyrimidine diphosphate + 4-Methyl-5-(2-phosphooxyethyl)thiazole <=> Thiamin monophosphate. 4-Amino-5-hydroxymethyl-2-methylpyrimidine diphosphate + 4-Methyl-5-(2-phosphooxyethyl)thiazole <=> Diphosphate + Thiamin monophosphate (R03223, EC 2.5.1.3). Catalysed by thiamine-phosphate pyrophosphorylase: EB233_06480, EB233_31445.

[Reaction sequence 96 (genes listed for only part of it)]
1) 1,6-Anhydro-N-acetyl-beta-muramate <=> N-Acetylmuramic acid 6-phosphate. ATP + 1,6-Anhydro-N-acetyl-beta-muramate + H2O <=> ADP + N-Acetylmuramic acid 6-phosphate (R12755, EC 2.7.1.170). Catalysed by anhydro-N-acetylmuramic acid kinase: EB233_26015.
2) N-Acetylmuramic acid 6-phosphate <=> N-Acetylmuramate. Reaction R11785. No gene is listed for this step.
3) N-Acetylmuramate <=> N-Acetylmuramic acid alpha-1-phosphate. N-Acetylmuramate + ATP <=> N-Acetylmuramic acid alpha-1-phosphate + ADP (R11024, EC 2.7.1.221). Catalysed by N-acetylmuramate 1-kinase: tsaE (EB233_02095).
4) N-Acetylmuramic acid alpha-1-phosphate <=> UDP-N-acetylmuramate. N-Acetylmuramic acid alpha-1-phosphate + UTP <=> UDP-N-acetylmuramate + Diphosphate (R11025, EC 2.7.7.99). Catalysed by N-acetyl-alpha-D-muramate 1-phosphate uridylyltransferase: EB233_02100.

[Reaction sequence 97]
1) Starch <=> D-Glucose 1-phosphate. Starch + Orthophosphate <=> Amylose + D-Glucose 1-phosphate (R02111, EC 2.4.1.1). Catalysed by glycogen phosphorylase: EB233_24695; glycogen debranching enzyme: glgX (EB233_24670).
2) D-Glucose 1-phosphate <=> D-Glucose 6-phosphate (R08639, EC 5.4.2.2). Catalysed by phosphoglucomutase: EB233_24675; phosphomannomutase / phosphoglucomutase: EB233_27620.

[Reaction sequence 98 (genes listed for only part of it)]
1) Sedoheptulose 7-phosphate <=> D-glycero-alpha-D-manno-Heptose 7-phosphate (R09769, EC 5.3.1.28). Catalysed by D-sedoheptulose 7-phosphate isomerase: EB233_12105.
2) D-glycero-alpha-D-manno-Heptose 7-phosphate <=> D-glycero-alpha-D-manno-Heptose 1,7-bisphosphate. Reaction R09770. No gene is listed for this step.
3) D-glycero-alpha-D-manno-Heptose 1,7-bisphosphate <=> D-glycero-alpha-D-manno-Heptose 1-phosphate. D-glycero-alpha-D-manno-Heptose 1,7-bisphosphate + H2O <=> D-glycero-alpha-D-manno-Heptose 1-phosphate + Orthophosphate (R09771, EC 3.1.3.83). Catalysed by D-glycero-D-manno-heptose 1,7-bisphosphate phosphatase: EB233_12110.
4) D-glycero-alpha-D-manno-Heptose 1-phosphate <=> GDP-D-glycero-alpha-D-manno-heptose. Reaction R09772. No gene is listed for this step.

[Reaction sequence 99 (genes listed for only part of it)]
1) S,S-Dimethyl-beta-propiothetin <=> 3-(Methylthio)propanoate. Reaction R10333. No gene is listed for this step.
2) 3-(Methylthio)propanoate <=> 3-(Methylthio)propanoyl-CoA. ATP + 3-(Methylthio)propanoate + CoA <=> AMP + Diphosphate + 3-(Methylthio)propanoyl-CoA (R10820, EC 6.2.1.44). Catalysed by 3-(methylthio)propionyl---CoA ligase: EB233_24895, EB233_25795.
3) 3-(Methylthio)propanoyl-CoA <=> 3-(Methylthio)acryloyl-CoA. 3-(Methylthio)propanoyl-CoA + Acceptor <=> 3-(Methylthio)acryloyl-CoA + Reduced acceptor (R11130, EC 1.3.99.41). Catalysed by 3-(methylsulfanyl)propanoyl-CoA dehydrogenase: EB233_25225, EB233_32035.
4) 3-(Methylthio)acryloyl-CoA <=> Methanethiol + Acetaldehyde. Reaction R10936. No gene is listed for this step.

[Further reactions]
  3-Hydroxypropionyl-CoA <=> Propenoyl-CoA. 3-Hydroxypropionyl-CoA <=> Propenoyl-CoA + H2O (R03045, EC 4.2.1.17). Catalysed by enoyl-CoA hydratase: EB233_32190; 3-hydroxyacyl-CoA dehydrogenase / enoyl-CoA hydratase / 3-hydroxybutyryl-CoA epimerase: EB233_32020.
  Propenoyl-CoA <=> Propanoyl-CoA. Propanoyl-CoA + NADP+ <=> Propenoyl-CoA + NADPH + H+ (R00919, EC 1.3.1.-). Catalysed by acrylyl-CoA reductase (NADPH): EB233_09355.
  (3S)-Citramalyl-CoA <=> Acetyl-CoA + Pyruvate (R00237, EC 4.1.3.25). Catalysed by malyl-CoA/(S)-citramalyl-CoA lyase: EB233_16970.
  Catechol <=> 2-Hydroxymuconate semialdehyde. Catechol + Oxygen <=> 2-Hydroxymuconate semialdehyde (R00816, EC 1.13.11.2). Catalysed by catechol 2,3-dioxygenase: EB233_21340.
  2-Hydroxymuconate <=> gamma-Oxalocrotonate (R03966, EC 5.3.2.6). Catalysed by 4-oxalocrotonate tautomerase: EB233_05035, EB233_23840.
  2-Hydroxy-2,4-pentadienoate <=> 4-Hydroxy-2-oxopentanoate. 2-Hydroxy-2,4-pentadienoate + H2O <=> 4-Hydroxy-2-oxopentanoate (R02601, EC 4.2.1.80). Catalysed by 2-keto-4-pentenoate hydratase: EB233_24335.
  4-Methylcatechol <=> 2-Hydroxy-5-methyl-cis,cis-muconic semialdehyde. 4-Methylcatechol + Oxygen <=> 2-Hydroxy-5-methyl-cis,cis-muconic semialdehyde (R05295, EC 1.13.11.2). Catalysed by catechol 2,3-dioxygenase: EB233_21340.
  2-Hydroxy-5-methyl-cis,cis-muconate <=> 2-Oxo-5-methyl-cis-muconate (R05389, EC 5.3.2.6). Catalysed by 4-oxalocrotonate tautomerase: EB233_05035, EB233_23840.
  Pyruvate <=> Oxaloacetate. ATP + Pyruvate + HCO3- <=> ADP + Orthophosphate + Oxaloacetate (R00344, EC 6.4.1.1). Catalysed by pyruvate carboxylase: pyc (EB233_06300).
  2-Oxoglutarate <=> L-Glutamate. L-Glutamate + NADP+ + H2O <=> 2-Oxoglutarate + Ammonia + NADPH + H+ (R00248, EC 1.4.1.13). Catalysed by glutamate synthase (NADPH) large chain: EB233_10160; glutamate synthase (NADPH) small chain: EB233_10165.
  L-threo-3-Methylaspartate <=> Mesaconate. L-threo-3-Methylaspartate <=> Mesaconate + Ammonia (R03696, EC 4.3.1.2). Catalysed by methylaspartate ammonia-lyase: EB233_30065.
  5'-Methylthioadenosine <=> 5-Methylthio-D-ribose. 5'-Methylthioadenosine + H2O <=> Adenine + 5-Methylthio-D-ribose (R01401, EC 3.2.2.9). Catalysed by adenosylhomocysteine nucleosidase: EB233_27780.
  5-Methylthio-D-ribose <=> S-Methyl-5-thio-D-ribose 1-phosphate. ATP + 5-Methylthio-D-ribose <=> ADP + S-Methyl-5-thio-D-ribose 1-phosphate (R04143, EC 2.7.1.100). Catalysed by 5-methylthioribose kinase: EB233_25825.
  5'-Methylthioadenosine <=> S-Methyl-5-thio-D-ribose 1-phosphate. 5'-Methylthioadenosine + Orthophosphate <=> Adenine + S-Methyl-5-thio-D-ribose 1-phosphate (R01402, EC 2.4.2.28). Catalysed by purine-nucleoside/S-methyl-5'-thioadenosine phosphorylase / adenosine deaminase: pgeF.
  S-Methyl-5-thio-D-ribose 1-phosphate <=> S-Methyl-5-thio-D-ribulose 1-phosphate (R04420, EC 5.3.1.23). Catalysed by methylthioribose-1-phosphate isomerase: mtnA (EB233_25830).
  Geranylgeranyl diphosphate <=> Prephytoene diphosphate. 2 Geranylgeranyl diphosphate <=> Diphosphate + Prephytoene diphosphate (R02065, EC 2.5.1.32). Catalysed by 15-cis-phytoene synthase: EB233_18040.
  Prephytoene diphosphate <=> 15-cis-Phytoene. Prephytoene diphosphate <=> Diphosphate + 15-cis-Phytoene (R04218, EC 2.5.1.32). Catalysed by 15-cis-phytoene synthase: EB233_18040.
  (5S,6S)-6-Amino-5-hydroxycyclohexa-1,3-diene-1-carboxylate <=> (1R,6S)-6-Amino-5-oxocyclohex-2-ene-1-carboxylate (R09707, EC 5.3.3.17). Catalysed by trans-2,3-dihydro-3-hydroxyanthranilate isomerase: EB233_16715.
  5-Oxopentanoate <=> Glutarate. 5-Oxopentanoate + NAD+ + H2O <=> Glutarate + NADH + H+ (R02401, EC 1.2.1.20). Catalysed by succinate-semialdehyde dehydrogenase / glutarate-semialdehyde dehydrogenase: EB233_13045, EB233_17605, EB233_26730, EB233_27430, EB233_29935, EB233_30045.
  Glutarate <=> Glutaryl-CoA. Glutarate + Succinyl-CoA <=> Glutaryl-CoA + Succinate (R13035, EC 2.8.3.-). Catalysed by glutaryl-CoA transferase: EB233_15810.
  Glutaryl-CoA <=> Crotonoyl-CoA. Glutaryl-CoA + Electron-transferring flavoprotein <=> Crotonoyl-CoA + Reduced electron-transferring flavoprotein + CO2 (R02488, EC 1.3.8.6). Catalysed by glutaryl-CoA dehydrogenase: EB233_10785.
  L-Lysine <=> D-Lysine (R00460, EC 5.1.1.10). Catalysed by amino-acid racemase: EB233_06035.
  L-Pipecolate <=> (S)-2,3,4,5-Tetrahydropyridine-2-carboxylate. (S)-2,3,4,5-Tetrahydropyridine-2-carboxylate <=> L-Pipecolate (R08414). Catalysed by L-pipecolate oxidase: EB233_30510.
  L-2-Aminoadipate 6-semialdehyde <=> L-2-Aminoadipate (R13037). Catalysed by L-aminoadipate-semialdehyde dehydrogenase: EB233_10840.
  Demethylmenaquinol <=> Menaquinol. Demethylmenaquinol + S-Adenosyl-L-methionine <=> Menaquinol + S-Adenosyl-L-homocysteine (R09736, EC 2.1.1.163). Catalysed by demethylmenaquinone methyltransferase / 2-methoxy-6-polyprenyl-1,4-benzoquinol methylase: ubiE.
  L-Xylulose <=> Xylitol. Xylitol + NADP+ <=> L-Xylulose + NADPH + H+ (R01904, EC 1.1.1.10). Catalysed by L-xylulose reductase: EB233_12795.
  Xylitol <=> D-Xylulose. Xylitol + NAD+ <=> D-Xylulose + NADH + H+ (R01896, EC 1.1.1.9). Catalysed by D-xylulose reductase: EB233_02965.
  D-Xylulose <=> D-Xylulose 5-phosphate. ATP + D-Xylulose <=> ADP + D-Xylulose 5-phosphate (R01639, EC 2.7.1.17). Catalysed by xylulokinase: xylB (EB233_02280).
  trans-Cinnamate <=> cis-3-(3-Carboxyethenyl)-3,5-cyclohexadiene-1,2-diol. trans-Cinnamate + Oxygen + NADH + H+ <=> cis-3-(3-Carboxyethenyl)-3,5-cyclohexadiene-1,2-diol + NAD+ (R06783, EC 1.14.12.19). Catalysed by 3-phenylpropionate/trans-cinnamate dioxygenase ferredoxin reductase component: EB233_00215, EB233_02170; 3-phenylpropionate/trans-cinnamate dioxygenase ferredoxin component: EB233_02165, EB233_15350.
  2-Hydroxy-6-ketononatrienedioate <=> 2-Hydroxy-2,4-pentadienoate. 2-Hydroxy-6-ketononatrienedioate + H2O <=> 2-Hydroxy-2,4-pentadienoate + Fumarate (R06789, EC 3.7.1.14). Catalysed by 2-hydroxy-6-oxonona-2,4-dienedioate hydrolase: EB233_30335.
  5-Carboxy-2-pentenoyl-CoA <=> (3S)-3-Hydroxyadipyl-CoA. 5-Carboxy-2-pentenoyl-CoA + H2O <=> (3S)-3-Hydroxyadipyl-CoA (R06942, EC 4.2.1.17). Catalysed by enoyl-CoA hydratase: EB233_32190; 3-hydroxyacyl-CoA dehydrogenase / enoyl-CoA hydratase / 3-hydroxybutyryl-CoA epimerase: EB233_32020.
  (3S)-3-Hydroxyadipyl-CoA <=> 3-Oxoadipyl-CoA. (3S)-3-Hydroxyadipyl-CoA + NAD+ <=> 3-Oxoadipyl-CoA + NADH + H+ (R06941, EC 1.1.1.157, 1.1.1.35). Catalysed by 3-hydroxybutyryl-CoA dehydrogenase: EB233_08110; 3-hydroxyacyl-CoA dehydrogenase / enoyl-CoA hydratase / 3-hydroxybutyryl-CoA epimerase: EB233_32020.
  Coproporphyrin III <=> Fe-coproporphyrin III. Fe-coproporphyrin III + 2 H+ <=> Coproporphyrin III + Fe2+ (R11329, EC 4.99.1.9). Catalysed by protoporphyrin/coproporphyrin ferrochelatase: EB233_10215.
  L-Galactose <=> L-Galactono-1,4-lactone. L-Galactose + NAD+ <=> L-Galactono-1,4-lactone + NADH + H+ (R07675, EC 1.1.1.122). Catalysed by D-threo-aldose 1-dehydrogenase: EB233_09095, EB233_21710.
  Oxaloacetate <=> L-Aspartate. L-Aspartate + 2-Oxoglutarate <=> Oxaloacetate + L-Glutamate (R00355, EC 2.6.1.1). Catalysed by aspartate aminotransferase: EB233_10325, EB233_12160, EB233_30945; aspartate aminotransferase: EB233_20020.
  Glycine <=> 5-Aminolevulinate. Succinyl-CoA + Glycine <=> 5-Aminolevulinate + CoA + CO2 (R00830, EC 2.3.1.37). Catalysed by 5-aminolevulinate synthase: hemA (EB233_28310), hemA (EB233_31760).
  Sirohydrochlorin <=> Siroheme. Siroheme + 2 H+ <=> Fe2+ + Sirohydrochlorin (R02864, EC 4.99.1.4). Catalysed by uroporphyrin-III C-methyltransferase / precorrin-2 dehydrogenase / sirohydrochlorin ferrochelatase: cobA.
  N-Acetyl-L-citrulline <=> L-Citrulline. N-Acetyl-L-citrulline + H2O <=> Acetate + L-Citrulline (R09107, EC 3.5.1.16). Catalysed by acetylornithine deacetylase: EB233_26380, argE.
  Anthraniloyl-CoA <=> 2-Methylquinolin-4-ol. Anthraniloyl-CoA + 2 Malonyl-CoA <=> 2-Methylquinolin-4-ol + 3 CO2 + 3 CoA (R12049, EC 2.3.1.-). Catalysed by acyl carrier protein: EB233_23730.
  Indoleglycerol phosphate <=> Indole. Indoleglycerol phosphate <=> Indole + D-Glyceraldehyde 3-phosphate (R02340, EC 4.2.1.20). Catalysed by tryptophan synthase alpha chain: EB233_02135; tryptophan synthase beta chain: trpB.
  Nitrogen <=> Ammonia. 16 ATP + Nitrogen + 8 Reduced ferredoxin + 8 H+ + 16 H2O <=> 16 Orthophosphate + 16 ADP + 8 Oxidized ferredoxin + 2 Ammonia + Hydrogen (R05185, EC 1.18.6.1). Catalysed by nitrogenase molybdenum-iron protein alpha chain: nifD (EB233_30830); nitrogenase iron protein NifH: nifH (EB233_30835); nitrogenase molybdenum-iron protein beta chain: nifK (EB233_30825).
  Nitrite <=> Nitric oxide. Nitric oxide + H2O + Ferricytochrome c <=> Nitrite + Ferrocytochrome c + H+ (R00783, EC 1.7.2.1). Catalysed by nitrite reductase (NO-forming): nirK (EB233_28175).
  Nitrite <=> Nitric oxide. Nitric oxide + H2O + Oxidized azurin <=> Nitrite + Reduced azurin + H+ (R00785, EC 1.7.2.1). Catalysed by nitrite reductase (NO-forming): nirK.
  Acetate <=> Acetyl phosphate. ATP + Acetate <=> ADP + Acetyl phosphate (R00315, EC 2.7.2.1). Catalysed by acetate kinase: EB233_08695.
  Acetate <=> Acetyl-CoA. ATP + Acetate + CoA <=> AMP + Diphosphate + Acetyl-CoA (R00235, EC 6.2.1.1). Catalysed by acetyl-CoA synthetase: acs (EB233_05970), EB233_14205.

This pathway is Metabolic pathways - Mesorhizobium erdmanii.
KEGG pathway merd01100
